Pyruvate metabolism in Mycolicibacterium fortuitum
Subsystem of Mycobacterium_fortuitum_subsp_fortuitum_DSM_46621 (opencobra/cobratoolbox), a genome-scale metabolic model of Mycolicibacterium fortuitum. It holds 16 reactions and 52 genes.

- Aminoacetaldehyde + H2O + NAD+ ⇌ Glycine + 2 H+ + NADH in the cytosol. aldehyde dehydrogenase (aminoacetaldehyde, nad[c]), encoded by g.25575.CDS.3968 or g.25575.CDS.472 or g.25575.CDS.5244 or g.25575.CDS.2874 or g.25575.CDS.483 or g.25575.CDS.5464 or g.25575.CDS.471 or g.25575.CDS.1653 or g.25575.CDS.481 or g.25575.CDS.3027 or g.25575.CDS.1200 or g.25575.CDS.764 or g.25575.CDS.4234 or g.25575.CDS.5177 or g.25575.CDS.5724 or g.25575.CDS.1581 or g.25575.CDS.1102 or g.25575.CDS.3122 or g.25575.CDS.338.
- CO2 + NADH + Succinyl-CoA → 2-Oxoglutarate + CoA + NAD+ in the cytosol. 2-Oxogluterate synthase, encoded by 1214102.3.peg.3972.
- D-Glyceraldehyde + H+ + NADH ⇌ Glycerol + NAD+ in the cytosol. alcohol dehydrogenase (glycerol) (EC 1.1.1.21, 1.1.1.72), encoded by g.25575.CDS.280 or g.25575.CDS.3131 or g.25575.CDS.508 or g.25575.CDS.327 or g.25575.CDS.4726 or g.25575.CDS.5843 or g.25575.CDS.74 or g.25575.CDS.938 or g.25575.CDS.5038 or g.25575.CDS.5985 or g.25575.CDS.194 or g.25575.CDS.372 or g.25575.CDS.1018 or g.25575.CDS.1302 or g.25575.CDS.2960 or g.25575.CDS.2424 or g.25575.CDS.5086 or g.25575.CDS.1100.
- H2O + (S)-lactaldehyde + NAD+ → 2 H+ + (S)-lactate + NADH in the cytosol. Lactaldehyde Dehydrogenase (EC 1.2.1.22), encoded by g.25575.CDS.3662.
- (S)-lactate → acetaldehyde + Formate in the cytosol. S lactate acetaldehyde lyase formate forming, irreversible, encoded by g.25575.CDS.4375.
- acetaldehyde + CoA + NAD+ ⇌ Acetyl-CoA + H+ + NADH in the cytosol. acetaldehyde dehydrogenase (acetylating) (EC 1.2.1.10), encoded by g.25575.CDS.5086.
- Acetyl-CoA + Carboxybiotin-carboxyl-carrier protein → Holocarboxylase (biotin covalent bound to Lys residue of apoC) + Malonyl-CoA in the cytosol. Acetyl-CoA:carbon-dioxide ligase (ADP-forming), encoded by g.25575.CDS.5524 and g.25575.CDS.5524.
- Acetyl-CoA + phosphate ⇌ Acetyl phosphate + CoA in the cytosol. phosphotransacetylase (EC 2.3.1.8), encoded by g.25575.CDS.5085.
- acetate + ATP ⇌ Acetyl phosphate + ADP in the cytosol. acetate kinase (EC 2.7.2.1, 2.7.2.15), encoded by g.25575.CDS.5483.
- (S)-malate(2-) + NADP+ → CO2 + NADPH + pyruvate in the cytosol. Malic Enzyme (NADP) (EC 1.1.1.40), encoded by g.25575.CDS.5517.
- H2O + pyruvate + Ubiquinone-8 → acetate + CO2 + Ubiquinol-8 in the cytosol. pyruvate oxidase, encoded by g.25575.CDS.217.
- H+ + pyruvate → acetaldehyde + CO2 in the cytosol. pyruvate decarboxylase (EC 4.1.1.1), encoded by g.25575.CDS.4742 or g.25575.CDS.4742.
- H+ + O2 + phosphate + pyruvate → Acetyl phosphate + CO2 + Hydrogen peroxide in the cytosol. pyruvate oxidase, encoded by g.25575.CDS.794.
- CO2 + H2O + Phosphoenolpyruvate → H+ + Oxaloacetate + phosphate in the cytosol. phosphoenolpyruvate carboxylase (EC 4.1.1.31), encoded by g.25575.CDS.1205 or g.25575.CDS.1220.
- H2O + (R)-S-lactoylglutathionate(1-) → Reduced glutathione + H+ + (R)-lactate in the cytosol. Hydroxyacylglutathione Hydrolase (EC 3.1.2.6), encoded by g.25575.CDS.1127.
- Reduced glutathione + methylglyoxal → (R)-S-lactoylglutathionate(1-) in the cytosol. Lactoylglutathione Lyase (EC 4.4.1.5), encoded by g.25575.CDS.2519 or g.25575.CDS.2817.